Cardiolipin Biosynthesis CL(18:2(9Z,12Z)/18:0/18:0/20:2(11Z,14Z)) (SMP0217250)

Organism: Homo sapiens
Category: Metabolite Pathway / Metabolic

Description:
Cardiolipin (CL) is an important component of the inner mitochondrial membrane where it constitutes about 20% of the total lipid composition. It is essential for the optimal function of numerous enzymes that are involved in mitochondrial energy metabolism (Wikipedia). Cardiolipin biosynthesis occurs mainly in the mitochondria, but there also exists an alternative synthesis route for CDP-diacylglycerol that takes place in the endoplasmic reticulum. This second route may supplement this pathway. All membrane-localized enzymes are coloured dark green in the image. First, dihydroxyacetone phosphate (or glycerone phosphate) from glycolysis is used by the cytosolic enzyme glycerol-3-phosphate dehydrogenase [NAD(+)] to synthesize sn-glycerol 3-phosphate. Second, the mitochondrial outer membrane enzyme glycerol-3-phosphate acyltransferase esterifies an acyl-group to the sn-1 position of sn-glycerol 3-phosphate to form 1-acyl-sn-glycerol 3-phosphate (lysophosphatidic acid or LPA). Third, the enzyme 1-acyl-sn-glycerol-3-phosphate acyltransferase converts LPA into phosphatidic acid (PA or 1,2-diacyl-sn-glycerol 3-phosphate) by esterifying an acyl-group to the sn-2 position of the glycerol backbone. PA is then transferred to the inner mitochondrial membrane to continue cardiolipin synthesis. Fourth, magnesium-dependent phosphatidate cytidylyltransferase catalyzes the conversion of PA into CDP-diacylglycerol. Fifth, CDP-diacylglycerol--glycerol-3-phosphate 3-phosphatidyltransferase synthesizes phosphatidylglycerophosphate (PGP). Sixth, phosphatidylglycerophosphatase and protein-tyrosine phosphatase dephosphorylates PGP to form phosphatidylglycerol (PG). Last, cardiolipin synthase catalyzes the synthesis of cardiolipin by transferring a phosphatidyl group from a second CDP-diacylglycerol to PG. It requires a divalent metal cation cofactor.

References:
PMID 16678169, PMID 21173190, PMID 18238778, PMID 24549054, PMID 7772607, PMID 14702039, PMID 17974005